C5-Branched dibasic acid metabolism in Shigella flexneri 2a str. 301
Subsystem of 198214.7 (emmamglass/ProbioticsAndWomensHealth), a genome-scale metabolic model of Shigella flexneri 2a str. 301. It holds 3 reactions and 4 genes.
The model file names no subsystems; reactions are grouped by the subsystem or pathway that their identifiers have in BiGG, VMH, KEGG or MetaCyc, so a group may be only a fragment of its pathway.
Gene identifiers with a prefix, such as sfl:SF0568, appear to be sequence matches in KEGG and can belong to other species.

1. Itaconate--CoA ligase (ADP-forming), EC 6.2.1.5
   Itaconate + ATP + CoA <-> Itaconyl-CoA + ADP + Phosphate  (cytosol)
   Genes: sfl:SF0568 or eco:b0728

2. Succinyl-CoA:citramalate CoA-transferase, EC 2.8.3.20, 2.8.3.7
   Succinyl-CoA + Itaconate <-> Succinate + Itaconyl-CoA  (cytosol)
   Genes: kma:B9H00_06165 or svl:Strvi_4264

3. Succinyl-CoA:citramalate CoA-transferase, EC 2.8.3.7
   S-Citramalate + Succinyl-CoA <-> L-Citramalyl-CoA + Succinate  (cytosol)
   Genes: kma:B9H00_06165 or svl:Strvi_4264